palmitoleate biosynthesis I (from (5Z)-dodec-5-enoate) in an organism or community that the file does not name
Subsystem of BF (cumbof/muODE), a genome-scale metabolic model of an organism or community that the file does not name. It holds 81 reactions and 11 genes.

1. Dodecanoyl-[acyl-carrier protein]:malonyl-CoA C-acyltransferase(decarboxylating, oxoacyl- and enoyl-reducing), EC 2.3.1.85, 2.3.1.86
   H+ + NADH + (2E)-Dodecenoyl-[acp] → NAD + Dodecanoyl-ACP  (cytosol)
   Genes: CR626927_1_1323 or CR626927_1_305 or CR626927_1_4193 or CR626927_1_453
   KEGG R04724; MetaNetX MNXR109080

2. dodecanoyl-[acyl-carrier-protein]:malonyl-[acyl-carrier-protein] C-acyltransferase (decarboxylating), EC 2.3.1.85, 2.3.1.86
   H+ + Dodecanoyl-ACP + Malonyl-acyl-carrierprotein- → CO2 + 3-oxotetradecanoyl-acp + ACP  (cytosol)
   Genes: CR626927_1_167 or CR626927_1_2978 or CR626927_1_305 or CR626927_1_3833 or CR626927_1_4193 or CR626927_1_453
   KEGG R04726; MetaNetX MNXR109082

3. (3R)-3-Hydroxytetradecanoyl-[acyl-carrier-protein]:NADP+ oxidoreductase, EC 2.3.1.85, 2.3.1.86
   NADP + HMA ⇌ H+ + NADPH + 3-oxotetradecanoyl-acp  (cytosol)
   Genes: CR626927_1_305 or CR626927_1_4193 or CR626927_1_453
   KEGG R04566; MetaNetX MNXR94944

4. Dodecanoyl-[acyl-carrier-protein] hydrolase, EC 3.1.2.21
   H2O + Dodecanoyl-ACP → H+ + ACP + ddca  (cytosol)
   Genes: CR626927_1_1211 or CR626927_1_1995 or CR626927_1_3795
   KEGG R04014; MetaNetX MNXR108591

5. (3R)-3-Hydroxybutanoyl-[acyl-carrier-protein] hydro-lyase, EC 4.2.1.59
   (R)-3-Hydroxybutanoyl-[acyl-carrier protein] → H2O + But-2-enoyl-[acyl-carrier protein]  (cytosol)
   Genes: CR626927_1_789
   KEGG R04428; MetaNetX MNXR94886

6. Butyryl-[acyl-carrier protein]:malonyl-CoA C-acyltransferase(decarboxylating, oxoacyl- and enoyl-reducing), EC 2.3.1.85, 2.3.1.86
   H+ + NADH + But-2-enoyl-[acyl-carrier protein] → NAD + Butyryl-ACP  (cytosol)
   Genes: CR626927_1_1323 or CR626927_1_305 or CR626927_1_4193 or CR626927_1_453
   KEGG R04429; MetaNetX MNXR108883

7. butyryl-[acyl-carrier protein]:malonyl-[acyl-carrier-protein] C-acyltransferase (decarboxylating), EC 2.3.1.85, 2.3.1.86
   H+ + Butyryl-ACP + Malonyl-acyl-carrierprotein- → CO2 + 3-Oxohexanoyl-[acp] + ACP  (cytosol)
   Genes: CR626927_1_167 or CR626927_1_2978 or CR626927_1_305 or CR626927_1_3833 or CR626927_1_4193 or CR626927_1_453
   KEGG R04952; MetaNetX MNXR109245

8. (3R)-3-Hydroxyhexanoyl-[acyl-carrier-protein]:NADP+ oxidoreductase, EC 2.3.1.85, 2.3.1.86
   NADP + D-3-Hydroxyhexanoyl-[acp] ⇌ H+ + NADPH + 3-Oxohexanoyl-[acp]  (cytosol)
   Genes: CR626927_1_305 or CR626927_1_4193 or CR626927_1_453
   KEGG R04953; MetaNetX MNXR94952

9. 3-hydroxyacyl-[acyl-carrier-protein] dehydratase (n-C4:0), EC 4.2.1.59
   (R)-3-Hydroxyacyl-[acyl-carrier protein] ⇌ H2O + But-2-enoyl-[acyl-carrier protein]  (cytosol)
   Genes: CR626927_1_789

10. (3R)-3-Hydroxybutanoyl-[acyl-carrier-protein] hydro-lyase, EC 2.3.1.85, 2.3.1.86
   D-3-Hydroxyhexanoyl-[acp] ⇌ H2O + (2E)-Hexenoyl-[acp]  (cytosol)
   Genes: CR626927_1_305 or CR626927_1_4193 or CR626927_1_453 or CR626927_1_789
   KEGG R04954; MetaNetX MNXR94887

11. Hexanoyl-[acyl-carrier protein]:malonyl-CoA C-acyltransferase(decarboxylating, oxoacyl- and enoyl-reducing), EC 2.3.1.85, 2.3.1.86
   H+ + NADH + (2E)-Hexenoyl-[acp] → NAD + Hexanoyl-ACP  (cytosol)
   Genes: CR626927_1_1323 or CR626927_1_305 or CR626927_1_4193 or CR626927_1_453
   KEGG R04955; MetaNetX MNXR109246

12. hexanoyl-[acyl-carrier protein]:malonyl-[acyl-carrier-protein] C-acyltransferase (decarboxylating), EC 2.3.1.85, 2.3.1.86
   H+ + Hexanoyl-ACP + Malonyl-acyl-carrierprotein- → CO2 + 3-oxooctanoyl-acp + ACP  (cytosol)
   Genes: CR626927_1_167 or CR626927_1_2978 or CR626927_1_305 or CR626927_1_3833 or CR626927_1_4193 or CR626927_1_453
   KEGG R04957; MetaNetX MNXR109248

13. (3R)-3-Hydroxyoctanoyl-[acyl-carrier-protein]:NADP+ oxidoreductase, EC 2.3.1.85, 2.3.1.86
   NADP + (R)-3-Hydroxyoctanoyl-[acyl-carrier protein] ⇌ H+ + NADPH + 3-oxooctanoyl-acp  (cytosol)
   Genes: CR626927_1_305 or CR626927_1_4193 or CR626927_1_453
   KEGG R04536; MetaNetX MNXR94953

14. (3R)-3-Hydroxypalmitoyl-[acyl-carrier-protein] hydro-lyase, EC 2.3.1.85, 2.3.1.86
   R-3-hydroxypalmitoyl-acyl-carrierprotein- ⇌ H2O + (2E)-Hexadecenoyl-[acp]  (cytosol)
   Genes: CR626927_1_305 or CR626927_1_4193 or CR626927_1_453 or CR626927_1_789
   KEGG R04544; MetaNetX MNXR94881

15. Hexadecanoyl-[acyl-carrier protein]:malonyl-CoA C-acyltransferase(decarboxylating, oxoacyl- and enoyl-reducing), EC 2.3.1.85, 2.3.1.86
   H+ + NADH + (2E)-Hexadecenoyl-[acp] → NAD + hexadecanoyl-acp  (cytosol)
   Genes: CR626927_1_1323 or CR626927_1_305 or CR626927_1_4193 or CR626927_1_453
   KEGG R04969; MetaNetX MNXR109258

16. trans hexadecenoyl-[acp] reductase, EC 1.3.1.9
   H+ + NADH + (2E)-Hexadecenoyl-[acp] → NAD + Palmitoyl-ACP  (cytosol)
   Genes: CR626927_1_1323

17. 3-oxoacyl-[acyl-carrier-protein] synthase (n-C18:0), EC 2.3.1.179, 2.3.1.41
   H+ + Malonyl-acyl-carrierprotein- + Palmitoyl-ACP → CO2 + ACP + 3-Oxooctadecanoyl-[acyl-carrier protein]  (cytosol)
   Genes: CR626927_1_167

18. 3-oxoacyl-[acyl-carrier-protein] reductase (n-C18:0), EC 1.1.1.100
   H+ + NADPH + 3-Oxooctadecanoyl-[acyl-carrier protein] ⇌ NADP + R-3-Hydroxyoctadecanoyl-acyl-carrierprotein-  (cytosol)

19. 3-hydroxyacyl-[acyl-carrier-protein] dehydratase (n-C18:0), EC 4.2.1.59
   R-3-Hydroxyoctadecanoyl-acyl-carrierprotein- → H2O + trans-octadec-2-enoyl-[acyl-carrier protein]  (cytosol)
   Genes: CR626927_1_789
   KEGG R07764; MetaNetX MNXR94883

20. (3R)-3-Hydroxybutanoyl-[acyl-carrier-protein] hydro-lyase, EC 2.3.1.85, 2.3.1.86
   (R)-3-Hydroxyoctanoyl-[acyl-carrier protein] → H2O + (2E)-Octenoyl-[acp]  (cytosol)
   Genes: CR626927_1_305 or CR626927_1_4193 or CR626927_1_453 or CR626927_1_789
   KEGG R04537; MetaNetX MNXR94888

21. Octanoyl-[acyl-carrier protein]:malonyl-CoA C-acyltransferase(decarboxylating, oxoacyl- and enoyl-reducing), EC 2.3.1.85, 2.3.1.86
   H+ + NADH + (2E)-Octenoyl-[acp] → NAD + Octanoyl-ACP  (cytosol)
   Genes: CR626927_1_1323 or CR626927_1_305 or CR626927_1_4193 or CR626927_1_453
   KEGG R04958; MetaNetX MNXR109249

22. Octanoyl-[acyl-carrier protein]:malonyl-[acyl-carrier-protein] C-acyltransferase (decarboxylating), EC 2.3.1.85, 2.3.1.86
   H+ + Octanoyl-ACP + Malonyl-acyl-carrierprotein- → CO2 + 3-oxodecanoyl-acp + ACP  (cytosol)
   Genes: CR626927_1_167 or CR626927_1_2978 or CR626927_1_305 or CR626927_1_3833 or CR626927_1_4193 or CR626927_1_453
   KEGG R04960; MetaNetX MNXR109251

23. (3R)-3-Hydroxydecanoyl-[acyl-carrier-protein]:NADP+ oxidoreductase, EC 2.3.1.85, 2.3.1.86
   H+ + NADPH + 3-oxodecanoyl-acp → NADP + (R)-3-Hydroxydecanoyl-[acyl-carrier protein]  (cytosol)
   Genes: CR626927_1_305 or CR626927_1_4193 or CR626927_1_453
   KEGG R04534; MetaNetX MNXR94941

24. (3R)-3-Hydroxybutanoyl-[acyl-carrier-protein] hydro-lyase, EC 2.3.1.85, 2.3.1.86
   (R)-3-Hydroxydecanoyl-[acyl-carrier protein] ⇌ H2O + (2E)-Decenoyl-[acp]  (cytosol)
   Genes: CR626927_1_305 or CR626927_1_4193 or CR626927_1_453 or CR626927_1_789
   KEGG R04535; MetaNetX MNXR94876

25. Decanoyl-[acyl-carrier protein]:malonyl-CoA C-acyltransferase(decarboxylating, oxoacyl- and enoyl-reducing), EC 2.3.1.85, 2.3.1.86
   H+ + NADH + (2E)-Decenoyl-[acp] → NAD + Decanoyl-ACP  (cytosol)
   Genes: CR626927_1_1323 or CR626927_1_305 or CR626927_1_4193 or CR626927_1_453
   KEGG R04961; MetaNetX MNXR109252

26. Decanoyl-[acyl-carrier protein]:malonyl-[acyl-carrier-protein] C-acyltransferase (decarboxylating), EC 2.3.1.85, 2.3.1.86
   H+ + Decanoyl-ACP + Malonyl-acyl-carrierprotein- → CO2 + 3-oxododecanoyl-acp + ACP  (cytosol)
   Genes: CR626927_1_167 or CR626927_1_2978 or CR626927_1_305 or CR626927_1_3833 or CR626927_1_4193 or CR626927_1_453
   KEGG R04963; MetaNetX MNXR109254

27. (3R)-3-Hydroxydodecanoyl-[acyl-carrier-protein]:NADP+ oxidoreductase, EC 2.3.1.85, 2.3.1.86
   NADP + D-3-Hydroxydodecanoyl-[acp] ⇌ H+ + NADPH + 3-oxododecanoyl-acp  (cytosol)
   Genes: CR626927_1_305 or CR626927_1_4193 or CR626927_1_453
   KEGG R04964; MetaNetX MNXR94942

28. fatty-acyl-ACP hydrolase, EC 3.1.2.14
   H2O + Decanoyl-ACP → H+ + ACP + Decanoate  (cytosol)
   KEGG R08158; MetaNetX MNXR111735

29. fatty-acyl-ACP hydrolase, EC 3.1.2.14
   H2O + Octanoyl-ACP → H+ + ACP + octanoate  (cytosol)
   KEGG R08157; MetaNetX MNXR111734

30. (3R)-3-Hydroxypalmitoyl-[acyl-carrier-protein] hydro-lyase, EC 2.3.1.85, 2.3.1.86
   HMA ⇌ H2O + (2E)-Tetradecenoyl-[acp]  (cytosol)
   Genes: CR626927_1_305 or CR626927_1_4193 or CR626927_1_453 or CR626927_1_789
   KEGG R04568; MetaNetX MNXR94879

31. Tetradecanoyl-[acyl-carrier protein]:malonyl-CoA C-acyltransferase(decarboxylating, oxoacyl- and enoyl-reducing), EC 2.3.1.85, 2.3.1.86
   H+ + NADH + (2E)-Tetradecenoyl-[acp] → NAD + Myristoyl-ACP  (cytosol)
   Genes: CR626927_1_1323 or CR626927_1_305 or CR626927_1_4193 or CR626927_1_453
   KEGG R04966; MetaNetX MNXR109255

32. Tetradecanoyl-[acyl-carrier protein]:malonyl-[acyl-carrier-protein] C-acyltransferase (decarboxylating), EC 2.3.1.85, 2.3.1.86
   H+ + Myristoyl-ACP + Malonyl-acyl-carrierprotein- → CO2 + 3-oxohexadecanoyl-acp + ACP  (cytosol)
   Genes: CR626927_1_167 or CR626927_1_2978 or CR626927_1_305 or CR626927_1_3833 or CR626927_1_4193 or CR626927_1_453
   KEGG R04968; MetaNetX MNXR109257

33. (3R)-3-Hydroxypalmitoyl-[acyl-carrier-protein]:NADP+ oxidoreductase, EC 2.3.1.85, 2.3.1.86
   NADP + R-3-hydroxypalmitoyl-acyl-carrierprotein- ⇌ H+ + NADPH + 3-oxohexadecanoyl-acp  (cytosol)
   Genes: CR626927_1_305 or CR626927_1_4193 or CR626927_1_453
   KEGG R04543; MetaNetX MNXR94946

34. fatty-acyl-ACP hydrolase, EC 3.1.2.14
   H2O + Myristoyl-ACP → H+ + ACP + Myristic acid  (cytosol)
   KEGG R08159; MetaNetX MNXR111736

35. (3R)-3-Hydroxybutanoyl-[acyl-carrier protein]:NADP+ oxidoreductase, EC 2.3.1.85, 2.3.1.86
   NADP + (R)-3-Hydroxybutanoyl-[acyl-carrier protein] ⇌ H+ + NADPH + Acetoacetyl-ACP  (cytosol)
   Genes: CR626927_1_305 or CR626927_1_4193 or CR626927_1_453
   KEGG R04533; MetaNetX MNXR94951

36. Acyl-[acyl-carrier-protein]:malonyl-[acyl-carrier-protein] C-acyltransferase (decarboxylating), EC 2.3.1.85, 2.3.1.86
   H+ + Malonyl-acyl-carrierprotein- + Acetyl-ACP → CO2 + Acetoacetyl-ACP + ACP  (cytosol)
   Genes: CR626927_1_167 or CR626927_1_2978 or CR626927_1_305 or CR626927_1_3833 or CR626927_1_4193 or CR626927_1_453
   KEGG R04355; MetaNetX MNXR100912

37. 4-methyl-3-oxo-hexanoyl-ACP:NADP+ oxidoreductase, EC 1.1.1.100
   H+ + NADPH + 4-methyl-3-oxo-hexanoyl-ACP ⇌ NADP + 4-methyl-3-hydroxy-hexanoyl-ACP  (cytosol)

38. 6-methyl-3-oxo-octanoyl-ACP:NADP+ oxidoreductase, EC 1.1.1.100
   H+ + NADPH + 6-methyl-3-oxo-octanoyl-ACP ⇌ NADP + 6-methyl-3-hydroxy-octanoyl-ACP  (cytosol)

39. 8-methyl-3-oxo-decanoyl-ACP:NADP+ oxidoreductase, EC 1.1.1.100
   H+ + NADPH + 8-methyl-3-oxo-decanoyl-ACP ⇌ NADP + 8-methyl-3-hydroxy-decanoyl-ACP  (cytosol)

40. 10-methyl-3-oxo-dodecanoyl-ACP:NADP+ oxidoreductase, EC 1.1.1.100
   H+ + NADPH + 10-methyl-3-oxo-dodecanoyl-ACP ⇌ NADP + 10-methyl-3-hydroxy-dodecanoyl-ACP  (cytosol)

41. 12-methyl-3-oxo-tetra-decanoyl-ACP:NADP+ oxidoreductase, EC 1.1.1.100
   H+ + NADPH + 12-methyl-3-oxo-tetra-decanoyl-ACP ⇌ NADP + 12-methyl-3-hydroxy-tetra-decanoyl-ACP  (cytosol)

42. 14-methyl-3-oxo-hexa-decanoyl-ACP:NADP+ oxidoreductase, EC 1.1.1.100
   H+ + NADPH + 14-methyl-3-oxo-hexa-decanoyl-ACP ⇌ NADP + 14-methyl-3-hydroxy-hexa-decanoyl-ACP  (cytosol)

43. 5-methyl-3-oxo-hexanoyl-ACP:NADP+ oxidoreductase, EC 1.1.1.100
   H+ + NADPH + 5-methyl-3-oxo-hexanoyl-ACP ⇌ NADP + 5-methyl-3-hydroxy-hexanoyl-ACP  (cytosol)

44. 7-methyl-3-oxo-octanoyl-ACP:NADP+ oxidoreductase, EC 1.1.1.100
   H+ + NADPH + 7-methyl-3-oxo-octanoyl-ACP ⇌ NADP + 7-methyl-3-hydroxy-octanoyl-ACP  (cytosol)

45. 9-methyl-3-oxo-decanoyl-ACP:NADP+ oxidoreductase, EC 1.1.1.100
   H+ + NADPH + 9-methyl-3-oxo-decanoyl-ACP ⇌ NADP + 9-methyl-3-hydroxy-decanoyl-ACP  (cytosol)

46. 11-methyl-3-oxo-dodecanoyl-ACP:NADP+ oxidoreductase, EC 1.1.1.100
   H+ + NADPH + 11-methyl-3-oxo-dodecanoyl-ACP ⇌ NADP + 11-methyl-3-hydroxy-dodecanoyl-ACP  (cytosol)

47. 13-methyl-3-oxo-tetra-decanoyl-ACP:NADP+ oxidoreductase, EC 1.1.1.100
   H+ + NADPH + 13-methyl-3-oxo-tetra-decanoyl-ACP ⇌ NADP + 13-methyl-3-hydroxy-tetra-decanoyl-ACP  (cytosol)

48. 15-methyl-3-oxo-hexa-decanoyl-ACP:NADP+ oxidoreductase, EC 1.1.1.100
   H+ + NADPH + 15-methyl-3-oxo-hexa-decanoyl-ACP ⇌ NADP + 15-methyl-3-hydroxy-hexa-decanoyl-ACP  (cytosol)

49. 4-methyl-3-oxo-pentanoyl-ACP:NADP+ oxidoreductase, EC 1.1.1.100
   H+ + NADPH + 4-methyl-3-oxo-pentanoyl-ACP ⇌ NADP + 4-methyl-3-hydroxy-pentanoyl-ACP  (cytosol)

50. 6-methyl-3-oxo-heptanoyl-ACP:NADP+ oxidoreductase, EC 1.1.1.100
   H+ + NADPH + 6-methyl-3-oxo-heptanoyl-ACP ⇌ NADP + 6-methyl-3-hydroxy-heptanoyl-ACP  (cytosol)

51. 8-methyl-3-oxo-nonanoyl-ACP:NADP+ oxidoreductase, EC 1.1.1.100
   H+ + NADPH + 8-methyl-3-oxo-nonanoyl-ACP ⇌ NADP + 8-methyl-3-hydroxy-nonanoyl-ACP  (cytosol)

52. 10-methyl-3-oxo-undecanoyl-ACP:NADP+ oxidoreductase, EC 1.1.1.100
   H+ + NADPH + 10-methyl-3-oxo-undecanoyl-ACP ⇌ NADP + 10-methyl-3-hydroxy-undecanoyl-ACP  (cytosol)

53. 12-methyl-3-oxo-tridecanoyl-ACP:NADP+ oxidoreductase, EC 1.1.1.100
   H+ + NADPH + 12-methyl-3-oxo-tridecanoyl-ACP ⇌ NADP + 12-methyl-3-hydroxy-tridecanoyl-ACP  (cytosol)

54. 14-methyl-3-oxo-pentadecanoyl-ACP:NADP+ oxidoreductase, EC 1.1.1.100
   H+ + NADPH + 14-methyl-3-oxo-pentadecanoyl-ACP ⇌ NADP + 14-methyl-3-hydroxy-pentadecanoyl-ACP  (cytosol)

55. 3-Hydroxyoctodecanoyl-ACP:NADP+ oxidoreductase, EC 1.1.1.100
   H+ + NADPH + 3-Oxooctodecanoyl-ACP ⇌ NADP + 3-Hydroxyoctodecanoyl-ACP  (cytosol)

56. acyl-[acyl-carrier-protein]:NAD+ oxidoreductase, EC 1.3.1.9
   H+ + NADH + trans-2,3-Dehydroacyl-[acyl-carrier protein] → NAD + Acyl-[acyl-carrier protein]  (cytosol)
   Genes: CR626927_1_1323
   KEGG R01403; MetaNetX MNXR106970

57. (3R)-3-Hydroxypalmitoyl-[acyl-carrier protein] hydro-lyase, EC 4.2.1.59
   R-3-hydroxypalmitoyl-acyl-carrierprotein- ⇌ H2O + 2-Hexadecenoyl-[acyl-carrier protein]  (cytosol)
   Genes: CR626927_1_789

58. rxn07579, EC 1.3.1.9
   H+ + NADH + (2E)-Octadecenoyl-[acp] → NAD + Stearoyl-[acyl-carrier protein]  (cytosol)
   Genes: CR626927_1_1323
   KEGG R07765; MetaNetX MNXR111353

59. RXN-9548, EC 3.1.2.14
   H2O + Stearoyl-[acyl-carrier protein] → H+ + ACP + ocdca  (cytosol)

60. 3-oxoacyl-[acyl-carrier-protein] synthase (n-C12:1), EC 2.3.1.179, 2.3.1.41
   H+ + Malonyl-acyl-carrierprotein- + cis-dec-3-enoyl-[acyl-carrier protein] → CO2 + ACP + 3-oxo-cis-dodec-5-enoyl-[acyl-carrier protein]  (cytosol)
   Genes: CR626927_1_167

61. 3-oxoacyl-[acyl-carrier-protein] reductase (n-C12:1), EC 1.1.1.100
   H+ + NADPH + 3-oxo-cis-dodec-5-enoyl-[acyl-carrier protein] ⇌ NADP + (R)-3-hydroxy-cis-dodec-5-enoyl-[acyl-carrier protein]  (cytosol)

62. 3-hydroxyacyl-[acyl-carrier-protein] dehydratase (n-C12:1), EC 4.2.1.59
   (R)-3-hydroxy-cis-dodec-5-enoyl-[acyl-carrier protein] → H2O + trans-3-cis-5-dodecenoyl-[acyl-carrier protein]  (cytosol)
   Genes: CR626927_1_789

63. enoyl-[acyl-carrier-protein] reductase (NADH) (n-C12:1), EC 1.3.1.9
   H+ + NADH + trans-3-cis-5-dodecenoyl-[acyl-carrier protein] ⇌ NAD + cis-dodec-5-enoyl-[acyl-carrier protein]  (cytosol)
   Genes: CR626927_1_1323

64. 3-oxoacyl-[acyl-carrier-protein] synthase (n-C14:1), EC 2.3.1.179, 2.3.1.41
   H+ + Malonyl-acyl-carrierprotein- + cis-dodec-5-enoyl-[acyl-carrier protein] → CO2 + ACP + 3-oxo-cis-myristol-7-eoyl-[acyl-carrier protein]  (cytosol)
   Genes: CR626927_1_167

65. 3-oxoacyl-[acyl-carrier-protein] reductase (n-C14:1), EC 1.1.1.100
   H+ + NADPH + 3-oxo-cis-myristol-7-eoyl-[acyl-carrier protein] ⇌ NADP + (R)-3-hydroxy-cis-myristol-7-eoyl-[acyl-carrier protein]  (cytosol)

66. 3-hydroxyacyl-[acyl-carrier-protein] dehydratase (n-C14:1), EC 4.2.1.59
   (R)-3-hydroxy-cis-myristol-7-eoyl-[acyl-carrier protein] → H2O + trans-3-cis-7-myristoleoyl-[acyl-carrier protein]  (cytosol)
   Genes: CR626927_1_789

67. enoyl-[acyl-carrier-protein] reductase (NADH) (n-C14:1), EC 1.3.1.9
   H+ + NADH + trans-3-cis-7-myristoleoyl-[acyl-carrier protein] ⇌ NAD + Tetradecenoyl-ACP  (cytosol)
   Genes: CR626927_1_1323

68. 3-oxoacyl-[acyl-carrier-protein] synthase (n-C16:1), EC 2.3.1.179, 2.3.1.41
   H+ + Malonyl-acyl-carrierprotein- + Tetradecenoyl-ACP → CO2 + ACP + 3-oxo-cis-palm-9-eoyl-[acyl-carrier protein]  (cytosol)
   Genes: CR626927_1_167

69. 3-oxoacyl-[acyl-carrier-protein] reductase (n-C16:1), EC 1.1.1.100
   H+ + NADPH + 3-oxo-cis-palm-9-eoyl-[acyl-carrier protein] ⇌ NADP + (R)-3-hydroxy-cis-palm-9-eoyl-[acyl-carrier protein]  (cytosol)

70. 3-hydroxyacyl-[acyl-carrier-protein] dehydratase (n-C16:1), EC 4.2.1.59
   (R)-3-hydroxy-cis-palm-9-eoyl-[acyl-carrier protein] → H2O + trans-3-cis-9-palmitoleoyl-[acyl-carrier protein]  (cytosol)
   Genes: CR626927_1_789

71. enoyl-[acyl-carrier-protein] reductase (NADH) (n-C16:1), EC 1.3.1.9
   H+ + NADH + trans-3-cis-9-palmitoleoyl-[acyl-carrier protein] ⇌ NAD + Hexadecenoyl-ACP  (cytosol)
   Genes: CR626927_1_1323

72. 3-oxoacyl-[acyl-carrier-protein] synthase (n-C18:1), EC 2.3.1.179, 2.3.1.41
   H+ + Malonyl-acyl-carrierprotein- + Hexadecenoyl-ACP → CO2 + ACP + 3-oxo-cis-vacc-11-enoyl-[acyl-carrier protein]  (cytosol)
   Genes: CR626927_1_167

73. 3-oxoacyl-[acyl-carrier-protein] reductase (n-C18:1), EC 1.1.1.100
   H+ + NADPH + 3-oxo-cis-vacc-11-enoyl-[acyl-carrier protein] ⇌ NADP + (R)-3-hydroxy-cis-vacc-11-enoyl-[acyl-carrier protein]  (cytosol)

74. 3-hydroxyacyl-[acyl-carrier-protein] dehydratase (n-C18:1), EC 4.2.1.59
   (R)-3-hydroxy-cis-vacc-11-enoyl-[acyl-carrier protein] → H2O + trans-3-cis-11-vacceoyl-[acyl-carrier protein]  (cytosol)
   Genes: CR626927_1_789

75. enoyl-[acyl-carrier-protein] reductase (NADH) (n-C18:1), EC 1.3.1.9
   H+ + NADH + trans-3-cis-11-vacceoyl-[acyl-carrier protein] ⇌ NAD + Octadecenoyl-ACP  (cytosol)
   Genes: CR626927_1_1323

76. fatty-acyl-ACP hydrolase, EC 3.1.2.14
   H2O + Octadecanoyl-ACP → H+ + ACP + ocdca  (cytosol)

77. b-ketoacyl synthetase (Iso-C14:0), EC 2.3.1.179, 2.3.1.41
   12 H+ + 8 NADPH + 4 Malonyl-acyl-carrierprotein- + Iso-C6:0 ACP → 4 CO2 + 4 H2O + 8 NADP + 4 ACP + Iso-C14:0 ACP  (cytosol)
   Genes: CR626927_1_167

78. b-ketoacyl synthetase (Iso-C15:0), EC 2.3.1.179, 2.3.1.41
   12 H+ + 8 NADPH + 4 Malonyl-acyl-carrierprotein- + Iso-C7:0 ACP → 4 CO2 + 4 H2O + 8 NADP + 4 ACP + iso-C15:0 ACP  (cytosol)
   Genes: CR626927_1_167

79. b-ketoacyl synthetase (C15:0), EC 2.3.1.179, 2.3.1.41
   15 H+ + 10 NADPH + 5 Malonyl-acyl-carrierprotein- + Fatty Acid (n-C5:0 ACP) → 5 CO2 + 5 H2O + 10 NADP + 5 ACP + pentadecanoyl-ACP (n-C15:0ACP)  (cytosol)
   Genes: CR626927_1_167

80. b-ketoacyl synthetase (Iso-C16:0), EC 2.3.1.179, 2.3.1.41
   15 H+ + 10 NADPH + 5 Malonyl-acyl-carrierprotein- + Iso-C6:0 ACP → 5 CO2 + 5 H2O + 10 NADP + 5 ACP + Iso-C16:0 ACP  (cytosol)
   Genes: CR626927_1_167

81. b-ketoacyl synthetase (C17:0), EC 2.3.1.179, 2.3.1.41
   18 H+ + 12 NADPH + 6 Malonyl-acyl-carrierprotein- + Fatty Acid (n-C5:0 ACP) → 6 CO2 + 6 H2O + 12 NADP + 6 ACP + heptadecanoyl-ACP (n-C17:0ACP)  (cytosol)
   Genes: CR626927_1_167